One subsystem of SRR9222396.asm1 (Gibbons-Lab/2021_microbiome_course_data), a genome-scale metabolic model of an organism or community that the file does not name: 4 reactions and 2 genes.
The model file names no subsystems; reactions are grouped by the subsystem or pathway that their identifiers have in BiGG, VMH, KEGG or MetaCyc, so a group may be only a fragment of its pathway.

1. Fatty acid biosynthesis (n-C14:1)
   Dodecanoyl-ACP (n-C12:0ACP) + 2 H+ + Malonyl-[acyl-carrier protein] + NADPH -> Acyl carrier protein + CO2 + H2O + NADP+ + Cis-tetradec-7-enoyl-[acyl-carrier protein] (n-C14:1)  (cytosol)
   Genes: k141_166_26

2. B-ketoacyl synthetase (octadecanoate), EC 2.3.1.41
   Acetyl-CoA + 23 H+ + 8 Malonyl CoA + 16 NADPH -> 8 CO2 + 9 CoA + 7 H2O + 16 NADP+ + Octadecanoate (n-C18:0)  (cytosol)
   Genes: k141_250_14

3. B-ketoacyl synthetase (n-C18:1)
   Acetyl-CoA + 22 H+ + 8 Malonyl CoA + 15 NADPH -> 8 CO2 + 9 CoA + 7 H2O + 15 NADP+ + Octadecenoate (n-C18:1)  (cytosol)
   Genes: k141_250_14

4. B-ketoacyl synthetase (n-C16:1)
   Acetyl-CoA + 19 H+ + 7 Malonyl CoA + 13 NADPH -> 7 CO2 + 8 CoA + 6 H2O + Hexadecenoate (n-C16:1) + 13 NADP+  (cytosol)
   Genes: k141_250_14

Subsystem: Fatty acid synthesis